Glyoxylate Metabolism in Bacillus testis SIT10
Subsystem of EMBL GEMs Bacillus testis SIT10, a genome-scale metabolic model of Bacillus testis SIT10. It holds 3 reactions and 2 genes.
The model file names no subsystems; reactions are grouped by the subsystem or pathway that their identifiers have in BiGG, VMH, KEGG or MetaCyc, so a group may be only a fragment of its pathway.

- ATP + (R)-Glycerate => 3-Phospho-D-glycerate + ADP + H+ in the cytosol. Glycerate kinase (EC 2.7.1.31), encoded by WP_050614515.1.
- Glyoxylate + H+ + NADH => Glycolate + NAD+ in the cytosol. Glycolate dehydrogenase (NAD) (EC 1.1.1.79), encoded by WP_050616345.1.
- Glyoxylate + H+ + NADPH => Glycolate + NADP+ in the cytosol. Glycolate dehydrogenase (NADP) (EC 1.1.1.79), encoded by WP_050616345.1.